photoautotrophy (WiFuchs/cvmax): Spectral decomposition
Organism: an organism or community that the file does not name
12 reactions.
The model file names no subsystems; reactions are grouped by the subsystem or pathway that their identifiers have in BiGG, VMH, KEGG or MetaCyc, so a group may be only a fragment of its pathway.

1. spectral decomposition of solar light measured from Earth's surface
   photon (380 to 750 nm, visible spectrum) [extracellular] → 4.26984e-05 photon (281 to 306 nm, UVB) [cytoplasm] + 0.0882531 photon (406 to 454 nm, indigo/blue) [thylakoid] + 0.187391 photon (378 to 482 nm, violet/blue) [thylakoid] + 0.114958 photon (417 to 472 nm, indigo/blue) [chloroplast] + 0.185664 photon (608 to 666 nm, orange/red) [chloroplast] + 0.0836165 photon (659 to 684 nm, red) [thylakoid] + 0.0944049 photon (662 to 691 nm, red) [thylakoid] + 0.19581 Photon (451 to 526 nm, blue/green) [chloroplast]

2. spectral decomposition of solar light measured from outer space
   photon (380 to 750 nm, visible spectrum) [extracellular] → 0.00912663 photon (281 to 306 nm, UVB) [cytoplasm] + 0.107054 photon (406 to 454 nm, indigo/blue) [thylakoid] + 0.224062 photon (378 to 482 nm, violet/blue) [thylakoid] + 0.133592 photon (417 to 472 nm, indigo/blue) [chloroplast] + 0.171752 photon (608 to 666 nm, orange/red) [chloroplast] + 0.0728979 photon (659 to 684 nm, red) [thylakoid] + 0.0843155 photon (662 to 691 nm, red) [thylakoid] + 0.20968 Photon (451 to 526 nm, blue/green) [chloroplast] Closed in the default model.

3. spectral decomposition of 60W incandescent light bulb
   photon (380 to 750 nm, visible spectrum) [extracellular] → 1.65225e-05 photon (281 to 306 nm, UVB) [cytoplasm] + 0.00999388 photon (406 to 454 nm, indigo/blue) [thylakoid] + 0.0246023 photon (378 to 482 nm, violet/blue) [thylakoid] + 0.0162762 photon (417 to 472 nm, indigo/blue) [chloroplast] + 0.229913 photon (608 to 666 nm, orange/red) [chloroplast] + 0.127541 photon (659 to 684 nm, red) [thylakoid] + 0.152917 photon (662 to 691 nm, red) [thylakoid] + 0.053691 Photon (451 to 526 nm, blue/green) [chloroplast] Closed in the default model.

4. spectral decomposition of 18W warm white fluorescent light bulb
   photon (380 to 750 nm, visible spectrum) [extracellular] → 0.0226083 photon (281 to 306 nm, UVB) [cytoplasm] + 0.152956 photon (406 to 454 nm, indigo/blue) [thylakoid] + 0.231224 photon (378 to 482 nm, violet/blue) [thylakoid] + 0.152106 photon (417 to 472 nm, indigo/blue) [chloroplast] + 0.159332 photon (608 to 666 nm, orange/red) [chloroplast] + 0.0351273 photon (659 to 684 nm, red) [thylakoid] + 0.037872 photon (662 to 691 nm, red) [thylakoid] + 0.11038 Photon (451 to 526 nm, blue/green) [chloroplast] Closed in the default model.

5. spectral decomposition of 215W cool white fluorescent light bulb
   photon (380 to 750 nm, visible spectrum) [extracellular] → 9.86916e-05 photon (281 to 306 nm, UVB) [cytoplasm] + 0.0979155 photon (406 to 454 nm, indigo/blue) [thylakoid] + 0.15074 photon (378 to 482 nm, violet/blue) [thylakoid] + 0.107797 photon (417 to 472 nm, indigo/blue) [chloroplast] + 0.194659 photon (608 to 666 nm, orange/red) [chloroplast] + 0.0307226 photon (659 to 684 nm, red) [thylakoid] + 0.0313578 photon (662 to 691 nm, red) [thylakoid] + 0.11138 Photon (451 to 526 nm, blue/green) [chloroplast] Closed in the default model.

6. spectral decomposition of metal halide lamp
   photon (380 to 750 nm, visible spectrum) [extracellular] → 0.12093 photon (406 to 454 nm, indigo/blue) [thylakoid] + 0.191655 photon (378 to 482 nm, violet/blue) [thylakoid] + 0.134004 photon (417 to 472 nm, indigo/blue) [chloroplast] + 0.119049 photon (608 to 666 nm, orange/red) [chloroplast] + 0.0401929 photon (659 to 684 nm, red) [thylakoid] + 0.0452113 photon (662 to 691 nm, red) [thylakoid] + 0.119084 Photon (451 to 526 nm, blue/green) [chloroplast] Closed in the default model.

7. spectral decomposition of high pressure sodium lamp
   photon (380 to 750 nm, visible spectrum) [extracellular] → 0.0151965 photon (406 to 454 nm, indigo/blue) [thylakoid] + 0.0328055 photon (378 to 482 nm, violet/blue) [thylakoid] + 0.02772 photon (417 to 472 nm, indigo/blue) [chloroplast] + 0.242893 photon (608 to 666 nm, orange/red) [chloroplast] + 0.0514568 photon (659 to 684 nm, red) [thylakoid] + 0.0536969 photon (662 to 691 nm, red) [thylakoid] + 0.058194 Photon (451 to 526 nm, blue/green) [chloroplast] Closed in the default model.

8. spectral decomposition of growth room
   photon (380 to 750 nm, visible spectrum) [extracellular] → 4.11266e-05 photon (281 to 306 nm, UVB) [cytoplasm] + 0.0754123 photon (406 to 454 nm, indigo/blue) [thylakoid] + 0.117406 photon (378 to 482 nm, violet/blue) [thylakoid] + 0.0830332 photon (417 to 472 nm, indigo/blue) [chloroplast] + 0.20333 photon (608 to 666 nm, orange/red) [chloroplast] + 0.0570026 photon (659 to 684 nm, red) [thylakoid] + 0.0643077 photon (662 to 691 nm, red) [thylakoid] + 0.094128 Photon (451 to 526 nm, blue/green) [chloroplast] Closed in the default model.

9. spectral decomposition of white LED
   photon (380 to 750 nm, visible spectrum) [extracellular] → 0.000222204 photon (281 to 306 nm, UVB) [cytoplasm] + 0.00711767 photon (406 to 454 nm, indigo/blue) [thylakoid] + 0.0459156 photon (378 to 482 nm, violet/blue) [thylakoid] + 0.0273521 photon (417 to 472 nm, indigo/blue) [chloroplast] + 0.256809 photon (608 to 666 nm, orange/red) [chloroplast] + 0.0703213 photon (659 to 684 nm, red) [thylakoid] + 0.0753153 photon (662 to 691 nm, red) [thylakoid] + 0.15185 Photon (451 to 526 nm, blue/green) [chloroplast] Closed in the default model.

10. spectral decomposition of red LED array (653nm)
   photon (380 to 750 nm, visible spectrum) [extracellular] → 0.870291 photon (608 to 666 nm, orange/red) [chloroplast] + 0.274325 photon (659 to 684 nm, red) [thylakoid] + 0.195494 photon (662 to 691 nm, red) [thylakoid] Closed in the default model.

11. spectral decomposition of red LED (674nm)
   photon (380 to 750 nm, visible spectrum) [extracellular] → 0.265728 photon (608 to 666 nm, orange/red) [chloroplast] + 0.660147 photon (659 to 684 nm, red) [thylakoid] + 0.725321 photon (662 to 691 nm, red) [thylakoid] Closed in the default model.

12. spectral decomposition of an optimized LED for growth
   photon (380 to 750 nm, visible spectrum) [extracellular] → 0.220794 photon (608 to 666 nm, orange/red) [chloroplast] + 0.638343 photon (659 to 684 nm, red) [thylakoid] + 0.733622 photon (662 to 691 nm, red) [thylakoid] Closed in the default model.